One subsystem of Gut microbiome atlas model msp_0312, a genome-scale metabolic model of Firmicutes bacterium CAG:110 (metagenomic species pangenome msp_0312): 18 reactions.
The model file names no subsystems; reactions are grouped by the subsystem or pathway that their identifiers have in BiGG, VMH, KEGG or MetaCyc, so a group may be only a fragment of its pathway.

reaction | equation | compartment | EC | gene rule | PMID
ATP:L-aspartate 4-phosphotransferase | ATP + L-Aspartate + H+ ⇌ ADP + 4-Phospho-L-aspartate | cytosol | 2.7.2.4 | - | -
L-Aspartate-4-semialdehyde:NADP+ oxidoreductase (phosphorylating) | NADP + Phosphate + L-Aspartate4-semialdehyde ⇌ NADPH + 4-Phospho-L-aspartate | cytosol | 1.2.1.11 | - | -
L-O-Phosphoserine phosphohydrolase | H2O + phosphoserine → Phosphate + L-Serine + H+ | cytosol | 3.1.3.3 | - | -
L-serine ammonia-lyase | L-Serine → NH3 + Pyruvate | cytosol | 4.2.1.13, 4.3.1.15, 4.3.1.17, 4.3.1.19 | - | -
L-Cystathionine Lysteine-lyase (deaminating) | H2O + Cystathionine ⇌ NH3 + L-Cysteine + 2-Oxobutyrate | cytosol | 4.4.1.1 | - | -
D-Glycerate:NADP+ 2-oxidoreductase | NADH + H+ + Hydroxypyruvate → NAD + Glycerate | cytosol | 1.1.1.26, 1.1.1.29, 1.1.1.81 | - | -
D-Glycerate:NADP+ 2-oxidoreductase | NADPH + H+ + Hydroxypyruvate → NADP + Glycerate | cytosol | 1.1.1.79, 1.1.1.81 | - | -
L-Threonine:NAD+ oxidoreductase | NADH + H+ + L-2-Amino-acetoacetate → NAD + L-Threonine | cytosol | 1.1.1.103 | - | -
ATP:L-homoserine O-phosphotransferase | ATP + L-Homoserine → ADP + O-Phospho-L-homoserine | cytosol | 2.7.1.39 | - | -
O-Phospho-L-homoserine phospho-lyase (adding water) | H2O + O-Phospho-L-homoserine → Phosphate + H+ + L-Threonine | cytosol | 4.2.3.1, 4.2.99.2 | - | -
L-Allothreonine acetaldehyde-lyase | L-Allothreonine → Glycine + Acetaldehyde | cytosol | 4.1.2.5 | - | -
Glycine:2-oxoglutarate aminotransferase | 2-Oxoglutarate + Glycine ⇌ L-Glutamate + Glyoxalate | cytosol | 2.6.1.4 | - | -
3-Phosphoserine:2-oxoglutarate aminotransferase | 2-Oxoglutarate + phosphoserine ⇌ L-Glutamate + 3-Phosphonooxypyruvate | cytosol | 2.6.1.52 | - | -
L-2,4-diaminobutyrate:2-oxoglutarate 4-aminotransferase | L-Glutamate + L-Aspartate4-semialdehyde ⇌ 2-Oxoglutarate + L-2,4-Diaminobutyrate | cytosol | 2.6.1.76 | - | -
3-Phospho-D-glycerate:NAD+ 2-oxidoreductase | NADH + H+ + 3-Phosphonooxypyruvate → NAD + 3-Phosphoglycerate | cytosol | 1.1.1.95 | - | -
L-Threonine acetaldehyde-lyase | Glycine + Acetaldehyde → L-Threonine | cytosol | 4.1.2.5 | - | -
S-aminomethyldihydrolipoylprotein:(6S)-tetrahydrofolate | Tetrahydrofolate + S-Aminomethyldihydrolipoylprotein ⇌ NH3 + 5-10-Methylenetetrahydrofolate + Dihydrolipolprotein | cytosol | 2.1.2.10 | - | -
dihydrolipoylprotein:NAD+ oxidoreductase | NAD + Dihydrolipolprotein ⇌ NADH + H+ + Lipoylprotein | cytosol | 1.8.1.4 | - | -

Subsystem: Glycine, serine and threonine metabolism